# Ubiquinone and other terpenoid-quinone biosynthesis - Methylobacterium sp. XJLW
KEGG pathway metx00130
Organism: Methylobacterium sp. XJLW (Prokaryotes > Bacteria > Alphaproteobacteria > Methylobacterium)
Derived from the reference map by orthology, which does not show that the pathway is active here.
Only part of this genome's gene assignments is listed here.
Class: Metabolism > Metabolism of cofactors and vitamins

Ubiquinone (UQ), also called coenzyme Q, and plastoquinone (PQ) are electron carriers in oxidative phosphorylation and photosynthesis, respectively. The quinoid nucleus of ubiquinone is derived from the shikimate pathway; 4-hydroxybenzoate is directly formed from chorismate in bacteria, while it can be formed from either chorismate or tyrosine in yeast. The following biosynthesis of terpenoid moiety involves reactions of prenylation, decarboxylation, and three hydroxylations alternating with three methylations. The order of these reactions are somewhat different between bacteria and yeast. Phylloquinone (vitamin K1), menaquinone (vitamin K2), and tocopherol (vitamin E) are fat-soluble vitamins. Phylloquinone is a compound present in all photosynthetic plants serving as a cofactor for photosystem I-mediated electron transport. Menaquinone is an obligatory component of the electron-transfer pathway in bacteria.

## Reactions
- 2-Methoxy-6-all-trans-polyprenyl-1,4-benzoquinol => 5-Methoxy-2-methyl-3-(all-trans-polyprenyl)benzene-1,4-diol. S-Adenosyl-L-methionine + 2-Methoxy-6-all-trans-polyprenyl-1,4-benzoquinol <=> S-Adenosyl-L-homocysteine + 5-Methoxy-2-methyl-3-(all-trans-polyprenyl)benzene-1,4-diol (R09737, EC 2.1.1.201). Catalysed by demethylmenaquinone methyltransferase / 2-methoxy-6-polyprenyl-1,4-benzoquinol methylase: A3862_18395.
- Demethylmenaquinol => Menaquinol. Demethylmenaquinol + S-Adenosyl-L-methionine <=> Menaquinol + S-Adenosyl-L-homocysteine (R09736, EC 2.1.1.163). Catalysed by demethylmenaquinone methyltransferase / 2-methoxy-6-polyprenyl-1,4-benzoquinol methylase: A3862_18395.
- 2-Polyprenyl-6-methoxy-1,4-benzoquinone + S-Adenosyl-L-methionine <=> 2-Polyprenyl-3-methyl-6-methoxy-1,4-benzoquinone + S-Adenosyl-L-homocysteine (R08774). Catalysed by demethylmenaquinone methyltransferase / 2-methoxy-6-polyprenyl-1,4-benzoquinol methylase: A3862_18395.
